One subsystem of AGORA2 Staphylococcus aureus M0877, a genome-scale metabolic model of Staphylococcus aureus M0877, version 2.01: 11 reactions and 12 genes.

reaction | equation | compartment | EC | gene rule | PMID
3-deoxy-D-arabino-heptulosonate 7-phosphate synthetase | D-Erythrose 4-phosphate + H2O + Phosphoenolpyruvate => 2-Dehydro-3-deoxy-D-arabino-heptonate 7-phosphate + phosphate | cytosol | 4.1.2.15 | unknown gene and B466_RS11250 and unknown gene | -
3-dehydroquinate synthase | 2-Dehydro-3-deoxy-D-arabino-heptonate 7-phosphate => 3-Dehydroquinate + phosphate | cytosol | 4.2.3.4 | B466_RS12505 | -
3-dehydroquinate dehydratase, irreversible | 3-Dehydroquinate => 3-Dehydroshikimate + H2O | cytosol | 4.2.1.10 | B466_RS15625 | -
shikimate dehydrogenase | 3-Dehydroshikimate + H+ + NADPH <=> NADP+ + Shikimate | cytosol | 1.1.1.25 | B466_RS11895 | -
shikimate kinase | ATP + Shikimate => ADP + H+ + Shikimate 5-phosphate | cytosol | 2.7.1.71 | 1213730.3.1622_1.peg | -
3-phosphoshikimate 1-carboxyvinyltransferase | Phosphoenolpyruvate + Shikimate 5-phosphate <=> 5-O-(1-Carboxyvinyl)-3-phosphoshikimate + phosphate | cytosol | 2.5.1.19 | 1213730.3.1693_6.peg | -
chorismate synthase | 5-O-(1-Carboxyvinyl)-3-phosphoshikimate => chorismate + phosphate | cytosol | 4.2.3.5 | 1213730.3.1691_9.peg | -
chorismate mutase | chorismate => Prephenate | cytosol | 5.4.99.5 | 1213730.3.1435_10.peg | -
L-arogenate:2-oxoglutarate aminotransferase | L-Arogenate + Oxaloacetate <=> L-aspartate + Prephenate | cytosol | 2.6.1.57 | 1213730.3.1240_21.peg or 1213730.3.2412_17.peg or 1213730.3.412_21.peg | -
prephenate dehydratase | H+ + Prephenate => CO2 + H2O + keto-phenylpyruvate | cytosol | 4.2.1.51 | 1213730.3.1261_13.peg | -
Phenylalanine Transaminase | 2-Oxoglutarate + L-phenylalanine <=> L-glutamate + keto-phenylpyruvate | cytosol | 2.6.1.1, 2.6.1.42, 2.6.1.5, 2.6.1.57, 2.6.1.58, 2.6.1.9 | 1213730.3.1240_21.peg or 1213730.3.2412_17.peg or 1213730.3.412_21.peg | -

Subsystem: Phenylalanine metabolism